Pathway: Caprolactam degradation - Pseudomonas oryzihabitans USDA-ARS-USMARC-56511
KEGG pathway por00930
Organism: Pseudomonas oryzihabitans USDA-ARS-USMARC-56511 (Prokaryotes > Bacteria > other Gammaproteobacteria > Pseudomonas)
Projected from a reference pathway through KEGG orthologs, so not all of it need apply to this organism.
Class: Metabolism > Xenobiotics biodegradation and metabolism

[Reactions]
  epsilon-Caprolactone => 6-Hydroxyhexanoic acid. epsilon-Caprolactone + H2O <=> 6-Hydroxyhexanoic acid (R03751, EC 3.1.1.17). Catalysed by gluconolactonase: APT59_01065, APT59_05610, APT59_07775, APT59_12360, APT59_14450.
  5-Carboxy-2-pentenoyl-CoA => (3S)-3-Hydroxyadipyl-CoA. 5-Carboxy-2-pentenoyl-CoA + H2O <=> (3S)-3-Hydroxyadipyl-CoA (R06942, EC 4.2.1.17). Catalysed by enoyl-CoA hydratase: APT59_08980, APT59_12600; 3-hydroxyacyl-CoA dehydrogenase / enoyl-CoA hydratase / 3-hydroxybutyryl-CoA epimerase / enoyl-CoA isomerase: fadB (APT59_16610).
  (3S)-3-Hydroxyadipyl-CoA => 3-Oxoadipyl-CoA. (3S)-3-Hydroxyadipyl-CoA + NAD+ <=> 3-Oxoadipyl-CoA + NADH + H+ (R06941, EC 1.1.1.35). Catalysed by 3-hydroxyacyl-CoA dehydrogenase / enoyl-CoA hydratase / 3-hydroxybutyryl-CoA epimerase / enoyl-CoA isomerase: fadB.
